One subsystem of 16bestgem Thalassiosira pseudonana, a genome-scale metabolic model of Thalassiosira pseudonana: 3 reactions and 10 genes.

- D-ribulose 5-phosphate <-> D-xylulose 5-phosphate in the cytosol. ribulose-phosphate 3-epimerase, phosphoribulose epimerase, erythrose-4-phosphate isomerase, phosphoketopentose 3-epimerase, xylulose phosphate 3-epimerase, phosphoketopentose epimerase, ribulose 5-phosphate 3-epimerase, D-ribulose phosphate-3-epimerase, D-ribulose 5-phosphate epimerase, D-ribulose-5-P 3-epimerase, D-xylulose-5-phosphate 3-epimerase, pentose-5-phosphate 3-epimerase, encoded by (THAPSDRAFT_270306 and THAPS_6803) or (THAPSDRAFT_269446).
- D-sedoheptulose 7-phosphate + D-glyceraldehyde 3-phosphate <-> D-ribose 5-phosphate + D-xylulose 5-phosphate in the cytosol. transketolase, encoded by (THAPSDRAFT_26678) or (THAPS_270312) or (THAPSDRAFT_21175) or (THAPSDRAFT_41005 and THAPSDRAFT_16169 and THAPSDRAFT_32983 and THAPSDRAFT_16241).
- D-erythrose 4-phosphate + D-xylulose 5-phosphate <-> β-D-fructofuranose 6-phosphate + D-glyceraldehyde 3-phosphate in the cytosol. transketolase, encoded by (THAPSDRAFT_21175) or (THAPS_270312) or (THAPSDRAFT_26678) or (THAPSDRAFT_41005 and THAPSDRAFT_16169 and THAPSDRAFT_32983 and THAPSDRAFT_16241).

Subsystem: pentose phosphate pathway (partial)